Phosphatidylethanolamine Biosynthesis PE(18:0/16:0) (SMP0150548, PW152217)

Organism: Bos taurus
Category: Metabolite Pathway / Metabolic
Propagated by homology from SMP0015203

Description
Phosphatidylethanolamines (PE) are a class of phospholipids that incorporate a phosphoric acid headgroup into a diacylglycerol backbone. They are the second most abundant phospholipid in eukaryotic cell membranes, and contrary to phosphatidylcholine, it is concentrated with phosphatidylserine in the cell membrane's inner leaflet. In Homo sapiens, there exist two phosphatidylethanolamine biosynthesis pathways. In the visualization, all enzymes that are dark green in colour are membrane-localized. The first pathway synthesizes phosphatidylethanolamine from ethanolamine via the Kennedy pathway. First, the cytosol-localized enzyme choline/ethanolamine kinase catalyzes the conversion of choline into phosphocholine. Second, choline-phosphate cytidylyltransferase, localized to the endoplasmic reticulum membrane, catalyzes the conversion of phosphocholine to CDP-choline. Last, choline/ethanolaminephosphotransferase catalyzes phosphatidylcholine biosynthesis from CDP-choline. It requires either magnesium or manganese ions as cofactors. Phosphatidylethanolamine is also synthesized from phosphatidylserine at the mitochondrial inner membrane by phosphatidylserine decarboxylase. Phosphatidylserine, itself, is synthesized using a base-exchange reaction with phosphatidylcholine. This reaction is catalyzed by phosphatidylserine synthase which is located in the endoplasmic reticulum membrane.

Proteins
Ethanolamine-phosphate cytidylyltransferase (PCYT2, Q5EA75)

Metabolites
Adenosine diphosphate; Adenosine triphosphate; Carbon dioxide; CDP-ethanolamine; Choline; Cytidine monophosphate; Cytidine triphosphate; DG(18:0/16:0/0:0); Ethanolamine; Hydrogen Ion; L-Serine; O-Phosphoethanolamine; PC(18:0/16:0); PE(18:0/16:0); Phosphatidylcholine; PS(18:0/16:0); Pyrophosphate

Reactions among these elements
1. Ethanolamine + Adenosine triphosphate => O-Phosphoethanolamine + Adenosine diphosphate + Hydrogen Ion; enzyme: Choline/ethanolamine kinase
2. Cytidine triphosphate + O-Phosphoethanolamine => Pyrophosphate + CDP-ethanolamine; enzyme: Ethanolamine-phosphate cytidylyltransferase (PCYT2)
3. CDP-ethanolamine + DG(18:0/16:0/0:0) => Cytidine monophosphate + PE(18:0/16:0); enzyme: Choline/ethanolaminephosphotransferase
4. PC(18:0/16:0) + L-Serine => Choline + PS(18:0/16:0); enzyme: Phosphatidylserine synthase
5. PS(18:0/16:0) + Hydrogen Ion => PE(18:0/16:0) + Carbon dioxide; enzyme: phosphatidylserine decarboxylase, Phosphatidylserine decarboxylase

References
PMID 19393038, PMID 16305752, PMID 6859873